Sphingolipid metabolism in Atopobium parvulum (strain ATCC 33793 / DSM 20469 / JCM 10300 / VPI 0546)
Subsystem of Path2Models BMID000000140485, a genome-scale metabolic model of Atopobium parvulum (strain ATCC 33793 / DSM 20469 / JCM 10300 / VPI 0546). It holds 2 reactions and 1 gene.
The model assigns no subsystems; reactions are grouped by the KEGG pathway of their KEGG reaction, so a group may be only a fragment of its pathway. Arrows are two-way because the pipeline did not curate directions.

- H(+) + UDP + lactosyl-N-acylsphingosine ⇌ beta-D-glucosyl-(1<->1)-ceramide + UDP-alpha-D-galactose in the intracellular. UDP-galactose:beta-D-glucosyl-(1<->1)-ceramide beta-1,4-galactosyltransferase (EC 2.4.1.274, 2.4.1.275), encoded by APAR_RS00535 [Apar_0102].
- H2O + lactosyl-N-acylsphingosine ⇌ beta-D-glucosyl-(1<->1)-ceramide + D-galactopyranose in the intracellular. R06099 (EC 3.2.1.23), encoded by APAR_RS00535 [Apar_0102].